Vitamin A metabolism in Escherichia coli 99 0814
Subsystem of AGORA2 Escherichia coli 99 0814, a genome-scale metabolic model of Escherichia coli 99 0814, version 2.01. It holds 4 reactions and 9 genes.

reaction | equation | compartment | EC | gene rule | PMID
Retinol Dehydrogenase (All-Trans) | Nicotinamide adenine dinucleotide + All-trans-Retinol <-> proton + Nicotinamide adenine dinucleotide - reduced + All-trans-Retinal | cytosol | 1.1.1.1, 1.1.1.105 | BC51_RS04315 or BC51_RS21265 or BC51_RS15665 or BC51_RS00690 or BC51_RS14580 | -
Retinol Isomerase (11-Cis) | All-trans-Retinol <-> 11-cis-retinol | cytosol | 5.2.1.7 | WP_001216325.1 | -
Long-Chain-Alcohol O-Fatty-Acyltransferase | Palmitoyl-CoA (n-C16:0CoA) + 11-cis-retinol <-> 11-Cis-Retinyl-Palmitate + Coenzyme A | cytosol | 2.3.1.75, 2.3.1.76, 2.3.1.135 | WP_000086716.1 or BC51_RS10140 or WP_000582946.1 | -
Acyl-CoA:retinol O-acyltransferase | Acyl coenzyme A + All-trans-Retinol <-> Retinyl Ester + Coenzyme A + proton | cytosol | - | WP_000582946.1 or WP_000086716.1 or BC51_RS10140 | -

Genes: WP_000086716.1, BC51_RS10140, WP_000582946.1, BC51_RS04315, BC51_RS21265, BC51_RS15665, BC51_RS00690, BC51_RS14580, WP_001216325.1